Fructose and mannose metabolism in Lactobacillus acidophilus
Subsystem of Lactobacillus acidophilus strain WG-LB-IV (Tjmoutinho/Lactobacillus), a genome-scale metabolic model of Lactobacillus acidophilus. It holds 6 reactions and 6 genes.
The model file names no subsystems; reactions are grouped by the subsystem or pathway that their identifiers have in BiGG, VMH, KEGG or MetaCyc, so a group may be only a fragment of its pathway.

1. ATP:6-deoxy-L-galactose 1-phosphotransferase (rxn02262_c), EC 2.7.1.52
   ATP + L-Fucose <-> ADP + H+ + L-Fucose 1-phosphate  (cytosol)
   Genes: 1579__SBML_DOT&SBML_DOT__peg_._767

2. ATP:D-fructose 1-phosphotransferase (rxn00627_c), EC 2.7.1.3
   ATP + D-Fructose <-> ADP + H+ + D-fructose-1-phosphate  (cytosol)
   Genes: 1579__SBML_DOT&SBML_DOT__peg_._1762

3. ATP:D-fructose-1-phosphate 6-phosphotransferase (rxn01492_c), EC 2.7.1.56
   ATP + D-fructose-1-phosphate <-> ADP + H+ + D-fructose-1,6-bisphosphate  (cytosol)
   Genes: 1579__SBML_DOT&SBML_DOT__peg_._767 or 1579__SBML_DOT&SBML_DOT__peg_._1011

4. D-Fructose 1-phosphate D-glyceraldehyde-3-phosphate-lyase (rxn01870_c), EC 4.1.2.13
   D-fructose-1-phosphate <-> Glycerone-phosphate + D-Glyceraldehyde  (cytosol)
   Genes: 1579__SBML_DOT&SBML_DOT__peg_._1374

5. L-Rhamnulose-1-phosphate lactaldehyde-lyase (rxn01621_c), EC 4.1.2.19
   L-Rhamnulose 1-phosphate <-> Glycerone-phosphate + L-Lactaldehyde  (cytosol)
   Genes: 1579__SBML_DOT&SBML_DOT__peg_._219

6. ATP:D-glyceraldehyde 3-phosphotransferase (rxn00780_c), EC 2.7.1.28
   ATP + D-Glyceraldehyde <-> ADP + H+ + Glyceraldehyde3-phosphate  (cytosol)
   Genes: 1579__SBML_DOT&SBML_DOT__peg_._338

Genes: 1579__SBML_DOT&SBML_DOT__peg_._338, 1579__SBML_DOT&SBML_DOT__peg_._767, 1579__SBML_DOT&SBML_DOT__peg_._1011, 1579__SBML_DOT&SBML_DOT__peg_._1762, 1579__SBML_DOT&SBML_DOT__peg_._1374, 1579__SBML_DOT&SBML_DOT__peg_._219